Pathway: Lysine biosynthesis - Escherichia coli K-12 MG1655
KEGG pathway eco00300
Organism: Escherichia coli K-12 MG1655 (Prokaryotes > Bacteria > Enterobacteria > Escherichia)
Class: Metabolism > Amino acid metabolism

Lysine biosynthesis, succinyl-DAP pathway, aspartate => lysine (module M00016, complete in this genome):
(1) L-Aspartate => 4-Phospho-L-aspartate. ATP + L-Aspartate <=> ADP + 4-Phospho-L-aspartate (R00480, EC 2.7.2.4). Catalysed by aspartate kinase: lysC (b4024); bifunctional aspartokinase / homoserine dehydrogenase 1: thrA (b0002); bifunctional aspartokinase / homoserine dehydrogenase 2: metL (b3940).
(2) 4-Phospho-L-aspartate => L-Aspartate 4-semialdehyde. L-Aspartate 4-semialdehyde + Orthophosphate + NADP+ <=> 4-Phospho-L-aspartate + NADPH + H+ (R02291, EC 1.2.1.11). Catalysed by aspartate-semialdehyde dehydrogenase: asd (b3433).
(3) L-Aspartate 4-semialdehyde => (2S,4S)-4-Hydroxy-2,3,4,5-tetrahydrodipicolinate. L-Aspartate 4-semialdehyde + Pyruvate <=> (2S,4S)-4-Hydroxy-2,3,4,5-tetrahydrodipicolinate + H2O (R10147, EC 4.3.3.7). Catalysed by 4-hydroxy-tetrahydrodipicolinate synthase: dapA (b2478).
(4) (2S,4S)-4-Hydroxy-2,3,4,5-tetrahydrodipicolinate => 2,3,4,5-Tetrahydrodipicolinate. 2,3,4,5-Tetrahydrodipicolinate + NAD+ + H2O <=> (2S,4S)-4-Hydroxy-2,3,4,5-tetrahydrodipicolinate + NADH + H+ (R04198, EC 1.17.1.8). Catalysed by 4-hydroxy-tetrahydrodipicolinate reductase: dapB (b0031). Alternatively: 2,3,4,5-Tetrahydrodipicolinate + NADP+ + H2O <=> (2S,4S)-4-Hydroxy-2,3,4,5-tetrahydrodipicolinate + NADPH + H+ (R04199, EC 1.17.1.8). Catalysed by 4-hydroxy-tetrahydrodipicolinate reductase: dapB.
(5) 2,3,4,5-Tetrahydrodipicolinate => N-Succinyl-2-L-amino-6-oxoheptanedioate. Succinyl-CoA + 2,3,4,5-Tetrahydrodipicolinate + H2O <=> CoA + N-Succinyl-2-L-amino-6-oxoheptanedioate (R04365, EC 2.3.1.117). Catalysed by 2,3,4,5-tetrahydropyridine-2,6-dicarboxylate N-succinyltransferase: dapD (b0166).
(6) N-Succinyl-2-L-amino-6-oxoheptanedioate <=> N-Succinyl-LL-2,6-diaminoheptanedioate. N-Succinyl-LL-2,6-diaminoheptanedioate + 2-Oxoglutarate <=> N-Succinyl-2-L-amino-6-oxoheptanedioate + L-Glutamate (R04475, EC 2.6.1.17). Catalysed by acetylornithine/N-succinyldiaminopimelate aminotransferase: argD (b3359).
(7) N-Succinyl-LL-2,6-diaminoheptanedioate => LL-2,6-Diaminoheptanedioate. N-Succinyl-LL-2,6-diaminoheptanedioate + H2O <=> Succinate + LL-2,6-Diaminoheptanedioate (R02734, EC 3.5.1.18). Catalysed by succinyl-diaminopimelate desuccinylase: dapE (b2472).
(8) LL-2,6-Diaminoheptanedioate <=> meso-2,6-Diaminoheptanedioate (R02735, EC 5.1.1.7). Catalysed by diaminopimelate epimerase: dapF (b3809).
(9) meso-2,6-Diaminoheptanedioate => L-Lysine. meso-2,6-Diaminoheptanedioate <=> L-Lysine + CO2 (R00451, EC 4.1.1.20). Catalysed by diaminopimelate decarboxylase: lysA (b2838).

Further reactions:
* meso-2,6-Diaminoheptanedioate => UDP-N-acetylmuramoyl-L-alanyl-gamma-D-glutamyl-meso-2,6-diaminopimelate. ATP + UDP-N-acetylmuramoyl-L-alanyl-D-glutamate + meso-2,6-Diaminoheptanedioate <=> ADP + Orthophosphate + UDP-N-acetylmuramoyl-L-alanyl-gamma-D-glutamyl-meso-2,6-diaminopimelate (R02788, EC 6.3.2.13). Catalysed by UDP-N-acetylmuramoyl-L-alanyl-D-glutamate--2,6-diaminopimelate ligase: murE (b0085).
* UDP-N-acetylmuramoyl-L-alanyl-gamma-D-glutamyl-meso-2,6-diaminopimelate => UDP-N-acetylmuramoyl-L-alanyl-D-glutamyl-6-carboxy-L-lysyl-D-alanyl-D-alanine. ATP + UDP-N-acetylmuramoyl-L-alanyl-gamma-D-glutamyl-meso-2,6-diaminopimelate + D-Alanyl-D-alanine <=> ADP + Orthophosphate + UDP-N-acetylmuramoyl-L-alanyl-D-glutamyl-6-carboxy-L-lysyl-D-alanyl-D-alanine (R04617, EC 6.3.2.10). Catalysed by UDP-N-acetylmuramoyl-tripeptide--D-alanyl-D-alanine ligase: murF (b0086).
* L-Homoserine <=> L-Aspartate 4-semialdehyde. L-Homoserine + NAD+ <=> L-Aspartate 4-semialdehyde + NADH + H+ (R01773, EC 1.1.1.3). Catalysed by bifunctional aspartokinase / homoserine dehydrogenase 1: thrA; bifunctional aspartokinase / homoserine dehydrogenase 2: metL.
* L-Homoserine <=> L-Aspartate 4-semialdehyde. L-Homoserine + NADP+ <=> L-Aspartate 4-semialdehyde + NADPH + H+ (R01775, EC 1.1.1.3). Catalysed by bifunctional aspartokinase / homoserine dehydrogenase 1: thrA; bifunctional aspartokinase / homoserine dehydrogenase 2: metL.

Compounds on the reference map, across all species:
Acetyl-CoA; 2-Oxoglutarate; L-Lysine; L-Aspartate; L-Homoserine; 2-Oxoadipate; L-Aspartate 4-semialdehyde; N6-(L-1,3-Dicarboxypropyl)-L-lysine; LL-2,6-Diaminoheptanedioate; meso-2,6-Diaminoheptanedioate; L-2-Aminoadipate; (R)-2-Hydroxybutane-1,2,4-tricarboxylate; 4-Phospho-L-aspartate; L-2-Amino-6-oxoheptanedioate; 2,3,4,5-Tetrahydrodipicolinate; (Z)-But-1-ene-1,2,4-tricarboxylate; L-2-Aminoadipate 6-semialdehyde; N6-Acetyl-LL-2,6-diaminoheptanedioate; N-Succinyl-LL-2,6-diaminoheptanedioate; N-Succinyl-2-L-amino-6-oxoheptanedioate; UDP-N-acetylmuramoyl-L-alanyl-gamma-D-glutamyl-meso-2,6-diaminopimelate; UDP-N-acetylmuramoyl-L-alanyl-D-glutamyl-6-carboxy-L-lysyl-D-alanyl-D-alanine; alpha-Aminoadipoyl-S-acyl enzyme; N-Acetyl-L-2-amino-6-oxopimelate; L-2-Aminoadipate adenylate; Homoisocitrate; L-Pyrrolysine; LysW-gamma-L-alpha-aminoadipate; LysW-gamma-L-alpha-aminoadipyl 6-phosphate; LysW-gamma-L-alpha-aminoadipate 6-semialdehyde; LysW-gamma-L-lysine; (2S,4S)-4-Hydroxy-2,3,4,5-tetrahydrodipicolinate; (2R,3R)-3-Methylornithine; (2R,3R)-3-Methylornithinyl-N6-lysine; (2R,3R)-3-Methylglutamyl-5-semialdehyde-N6-lysine

Modules complete in this genome:
* Lysine biosynthesis, succinyl-DAP pathway, aspartate => lysine (M00016)

Related pathways:
* Glycolysis / Gluconeogenesis; Citrate cycle (TCA cycle); Alanine, aspartate and glutamate metabolism; Glycine, serine and threonine metabolism; Lysine degradation; Peptidoglycan biosynthesis; Pyruvate metabolism

References:
* Ledwidge R and Blanchard JS. The dual biosynthetic capability of N-acetylornithine aminotransferase in arginine and lysine biosynthesis. Biochemistry 38:3019-3024 (1999) doi:10.1021/bi982574a
* Fuchs TM et al. Characterization of a bordetella pertussis diaminopimelate (DAP) biosynthesis locus identifies dapC, a novel gene coding for an N-succinyl-L,L-DAP aminotransferase. J Bacteriol 182:3626-3631 (2000) doi:10.1128/JB.182.13.3626-3631.2000
* Zabriskie TM and Jackson MD. Lysine biosynthesis and metabolism in fungi. Nat Prod Rep 17:85-97 (2000) doi:10.1039/A801345D
* Rodionov DA et al. Regulation of lysine biosynthesis and transport genes in bacteria: yet another RNA riboswitch? Nucleic Acids Res 31:6748-57 (2003) doi:10.1093/nar/gkg900
* Velasco AM et al. Molecular evolution of the lysine biosynthetic pathways. J Mol Evol 55:445-59 (2002) doi:10.1007/s00239-002-2340-2
* Miyazaki T et al. alpha-Aminoadipate aminotransferase from an extremely thermophilic bacterium, Thermus thermophilus. Microbiology 150:2327-34 (2004) doi:10.1099/mic.0.27037-0
* Goh DL et al. Characterization of the human gene encoding alpha-aminoadipate aminotransferase (AADAT). Mol Genet Metab 76:172-80 (2002) doi:10.1016/S1096-7192(02)00037-9
* Nishiyama M. [Novel lysine biosynthesis: a key to elucidate evolution of metabolic and biosynthetic pathways] Tanpakushitsu Kakusan Koso 49:758-63 (2004)
* Nishida H et al. A prokaryotic gene cluster involved in synthesis of lysine through the amino adipate pathway: a key to the evolution of amino acid biosynthesis. Genome Res 9:1175-83 (1999) doi:10.1101/gr.9.12.1175
* Sakai H et al. Crystal structure of a lysine biosynthesis enzyme, LysX, from Thermus thermophilus HB8. J Mol Biol 332:729-40 (2003) doi:10.1016/S0022-2836(03)00946-X
* Hudson AO et al. An LL-diaminopimelate aminotransferase defines a novel variant of the lysine biosynthesis pathway in plants. Plant Physiol 140:292-301 (2006) doi:10.1104/pp.105.072629
* Horie A et al. Discovery of proteinaceous N-modification in lysine biosynthesis of Thermus thermophilus. Nat Chem Biol 5:673-9 (2009) doi:10.1038/nchembio.198
* Dairi T et al. Convergent strategies in biosynthesis. Nat Prod Rep 28:1054-86 (2011) doi:10.1039/c0np00047g
* Gaston MA et al. Functional context, biosynthesis, and genetic encoding of pyrrolysine. Curr Opin Microbiol 14:342-9 (2011) doi:10.1016/j.mib.2011.04.001
